One subsystem of Model Exported from COBRA Toolbox (hardikdodia/Bioprocess_development_DFBA), a genome-scale metabolic model of an organism or community that the file does not name: 7 reactions.

Boundary reactions, cytoplasm, leaves the system: P-Cresol; 5'-deoxyribose; Aminoacetaldehyde; S-Adenosyl-4-methylthio-2-oxobutanoate; (2R,4S)-2-methyl-2,3,3,4-tetrahydroxytetrahydrofuran; Oxamate.
Boundary reactions, periplasm, leaves the system: 2 3 2'3' Tetrakis beta hydroxymyristoyl D glucosaminyl 1 6 beta D glucosamine 1 4' bisphosphate.

Subsystem: Intracellular demand